RNA degradation - Chlamydia psittaci WC
KEGG pathway cpsw03018
Organism: Chlamydia psittaci WC (Prokaryotes > Bacteria > Chlamydiota > Chlamydia)
Genes are placed on KEGG's reference pathway by orthology. The organism may not use every step.
Class: Genetic Information Processing > Folding, sorting and degradation

The correct processing, quality control and turnover of cellular RNA molecules are critical to many aspects in the expression of genetic information. In eukaryotes, two major pathways of mRNA decay exist and both pathways are initiated by poly(A) shortening of the mRNA. In the 5' to 3' pathway, this is followed by decapping which then permits the 5' to 3' exonucleolytic degradation of transcripts. In the 3' to 5' pathway, the exosome, a large multisubunit complex, plays a key role. The exosome exists in archaeal cells, too. In bacteria, endoribonuclease E, a key enzyme involved in RNA decay and processing, organizes a protein complex called degradosome. RNase E or R interacts with the phosphate-dependent exoribonuclease polynucleotide phosphorylase, DEAD-box helicases, and additional factors in the RNA-degrading complex.

## Genes
- eno (B603_1039): phosphopyruvate hydratase [K01689; EC 4.2.1.11]
- B603_0819: S1 RNA binding domain protein [K00962; EC 2.7.7.8]
- B603_0269: vacB and RNase II 3'-5' exoribonucleases family protein [K12573; EC 3.1.13.1]
- rho (B603_0148): transcription termination factor Rho [K03628]
- B603_0658: diphosphate--fructose-6-phosphate 1-phosphotransferase [K00850; EC 2.7.1.11]
- dnaK (B603_0270): chaperone protein DnaK [K04043]
- B603_1058: 60 kDa chaperonin [K04077; EC 5.6.1.7]
- B603_0698: chaperonin GroL [K04077; EC 5.6.1.7]
- B603_0995: poly A polymerase head domain protein [K00970; EC 2.7.7.19]
- pcnB (B603_0849): poly(A) polymerase family protein [K00970; EC 2.7.7.19]
